Reactions with no subsystem in Streptococcus thermophilus CNRZ1066
Subsystem of AGORA2 Streptococcus thermophilus CNRZ1066, a genome-scale metabolic model of Streptococcus thermophilus CNRZ1066, version 2.01. It holds 11 reactions and 11 genes.

1. ATP synthase (four protons for one ATP), EC 3.6.3.14
   ADP [cytosol] + 4 H+ [extracellular space] + phosphate [cytosol] → ATP [cytosol] + H2O [cytosol] + 3 H+ [cytosol]
   Genes: STR_RS02500 and unknown gene and STR_RS02505 and unknown genes and STR_RS02495 and STR_RS02490 and (STR_RS02510 or H0506_RS02475 [WP_011226938.1])

2. Fe2 NAD oxidoreductase
   2 Fe2+ + H+ + NAD+ ⇌ 2 Fe3+ + NADH  (cytosol)
   Genes: STR_RS03680

3. bio1
   0.0079397 10-Formyltetrahydrofolate + 0.0079397 2-Demethylmenaquinone 8 + 0.0079397 5-Methyltetrahydrofolate + 0.0079397 acyl carrier protein + 0.0018061 Peptidoglycan polymer (n subunits) + 0.0079397 Adenosylcobalamin + 0.0018061 Anteisoheptadecanoyllipoteichoic acid (n=24), linked, unsubstituted + 0.0018061 Anteisoheptadecanoyllipoteichoic acid (n=24), linked, N-acetyl-D-glucosamine + 0.0018061 Anteisoheptadecanoyllipoteichoic acid (n=24), linked, D-alanine substituted + 0.0018061 Anteisoheptadecanoyllipoteichoic acid (n=24), linked, glucose substituted + 0.26756 L-alanine + 0.0079397 S-Adenosyl-L-methionine + 0.1934 L-arginine + 0.14833 L-asparagine + 0.14833 L-aspartate + 41.2914 ATP + 0.0079397 calcium(2+) + 0.0079397 Chloride + 0.0085871 cardiolipin (tetraoctadecanoyl, n-C18:0) + 0.0085871 cardiolipin (14-methyl-hexadecanoyl, anteiso-C17) + 0.0085871 cardiolipin (15-methyl-hexadecanoyl, iso-C17) + 0.0079397 CoA + 0.0079397 Co2+ + 0.026124 CTP + 0.0079397 Cu2+ + 0.056954 L-cysteine + 0.016368 dATP + 0.010509 dCTP + 0.010509 dGTP + DNA replication + 0.016368 dTTP + 0.0079397 FAD + 0.0079397 Fe2+ + 0.0079397 Fe3+ + 0.261 L-glutamine + 0.261 L-glutamate + 0.40933 Glycine + 0.0018061 glycerol teichoic acid (n=45), linked, unsubstituted + 0.0018061 glycerol teichoic acid (n=45), linked, D-ala substituted + 0.0018061 glycerol teichoic acid (n=45), linked, glucose substituted + 0.0079397 Reduced glutathione + 0.042403 GTP + 41.257 H+ + 0.081948 L-histidine + 0.0018061 Isoheptadecanoyllipoteichoic acid (n=24), linked, unsubstituted + 0.0018061 Isoheptadecanoyllipoteichoic acid (n=24), linked, N-acetyl-D-glucosamine + 0.0018061 Isoheptadecanoyllipoteichoic acid (n=24), linked, D-alanine substituted + 0.0018061 Isoheptadecanoyllipoteichoic acid (n=24), linked, glucose substituted + 0.27043 L-isoleucine + 0.0079397 potassium + 0.34746 L-leucine + 0.3237 L-lysine + 0.1135 L-methionine + 0.0079397 magnesium + 0.0079397 Mn2+ + 0.0079397 Menaquinone 8 + 0.0079397 NAD+ + 0.0079397 NADP+ + 0.0085871 phosphatidylethanolamine (dioctadecanoyl, n-C18:0) + 0.0085871 Phosphatidylethanolamine (14-methyl-hexadecanoyl, anteiso-C17) + 0.0085871 Phosphatidylethanolamine (15-methyl-hexadecanoyl, iso-C17) + 0.0085871 Phosphatidylglycerol (dioctadecanoyl, n-C18:0) + 0.0085871 Phosphatidylglycerol (14-methyl-hexadecanoyl, anteiso-C17) + 0.0085871 Phosphatidylglycerol (15-methyl-hexadecanoyl, iso-C17) + 0.17619 L-phenylalanine + 0.0079397 Protoheme + 0.16103 L-proline + Protein biosynthesis + 0.0079397 Putrescine + 0.0079397 Pyridoxal 5-phosphate + 0.0079397 Ubiquinone-8 + 0.0079397 Riboflavin + RNA transcription + 0.21675 L-serine + 0.0079397 Siroheme + 0.0079397 sulfate + 0.0079397 Spermidine + 0.0018061 Stearoyllipoteichoic acid (n=24), linked, unsubstituted + 0.0018061 Stearoyllipoteichoic acid (n=24), linked, N-acetyl-D-glucosamine + 0.0018061 Stearoyllipoteichoic acid (n=24), linked, D-alanine substituted + 0.0018061 Stearoyllipoteichoic acid (n=24), linked, glucose substituted + 0.0018061 minor teichoic acid (acetylgalactosamine glucose phosphate, n=30) + 0.0079397 5,6,7,8-Tetrahydrofolate + 0.0079397 Thiamine diphosphate + 0.18684 L-threonine + 0.054496 L-tryptophan + 0.11104 L-tyrosine + 0.0018061 Undecaprenyl diphosphate + 0.028225 UTP + 0.30772 L-valine + 0.0079397 Zinc → 0.0072242 Peptidoglycan polymer (n-1 subunits) + 41.257 ADP + 0.0079397 apoprotein + Produced biomass + 0.0079397 Cobinamide + 0.0079397 5,6-Dimethylbenzimidazole + 45.354 H2O + 41.2491 phosphate + 0.1849 Diphosphate  (cytosol)

4. flavin reductase (NAD), EC 1.5.1.36, 1.5.1.41
   H+ + NADH + Riboflavin → NAD+ + Reduced riboflavin  (cytosol)
   Genes: STR_RS03140

5. ferredoxin oxidoreductase, EC 1.18.1.2
   Reduced ferredoxin + NADP+ ⇌ Oxidized ferredoxin + H+ + NADPH  (cytosol)
   Genes: H0506_RS06425 [WP_011226284.1]

6. NADH dehydrogenase (menaquinone-8 & 0 protons), EC 1.6.5.3
   H+ + Menaquinone 8 + NADH → Menaquinol 8 + NAD+  (cytosol)
   Genes: STR_RS06455

7. NADH dehydrogenase (ubiquinone-8 ), EC 1.6.5.3
   H+ + NADH + Ubiquinone-8 → NAD+ + Ubiquinol-8  (cytosol)
   Genes: STR_RS06455

8. NADH dehydrogenase (ubiquinone-8 & 3.5 protons), EC 1.6.5.3
   4.5 H+ [cytosol] + NADH [cytosol] + Ubiquinone-8 [cytosol] → 3.5 H+ [extracellular space] + NAD+ [cytosol] + Ubiquinol-8 [cytosol]
   Genes: nox [WP_041827058.1]

9. NADH dehydrogenase (menaquinone-8 & 2 protons), EC 1.6.5.3
   3 H+ [cytosol] + Menaquinone 8 [cytosol] + NADH [cytosol] → 2 H+ [extracellular space] + Menaquinol 8 [cytosol] + NAD+ [cytosol]
   Genes: nox [WP_041827058.1]

10. NADH dehydrogenase (demethylmenaquinone-8 & 2.8 protons), EC 1.6.5.3
   2-Demethylmenaquinone 8 [cytosol] + 3.8 H+ [cytosol] + NADH [cytosol] → 2-Demethylmenaquinol 8 [cytosol] + 2.8 H+ [extracellular space] + NAD+ [cytosol]
   Genes: nox [WP_041827058.1]

11. NADH dehydrogenase (demethylmenaquinone-8 & 0 protons), EC 1.6.5.3
   2-Demethylmenaquinone 8 + H+ + NADH → 2-Demethylmenaquinol 8 + NAD+  (cytosol)
   Genes: STR_RS06455

Genes: STR_RS02500, STR_RS02505, STR_RS02495, STR_RS02490, STR_RS02510, H0506_RS02475, STR_RS03680, STR_RS03140, H0506_RS06425, STR_RS06455, nox